Model Exported from COBRA Toolbox (hongzhonglu/yeast_GEM_multi_omics_analysis): tRNA metabolism
Organism: Saccharomyces cerevisiae S288C
25 reactions and 26 genes.

- ATP + L-arginine + tRNA(Arg) → AMP + Arg-tRNA(Arg) + diphosphate in the cytoplasm. arginyl-tRNA synthetase, encoded by YDR341C.
- ATP + L-asparagine + tRNA(Asn) → AMP + Asn-tRNA(Asn) + diphosphate in the cytoplasm. Asparaginyl-tRNA synthetase, encoded by DED81 [YHR019C].
- ATP + L-aspartate + tRNA(Asp) → AMP + Asp-tRNA(Asp) + diphosphate in the cytoplasm. Aspartyl-tRNA synthetase, encoded by DPS1 [YLL018C].
- ATP + L-cysteine + tRNA(Cys) → AMP + Cys-tRNA(Cys) + diphosphate in the cytoplasm. cysteinyl-tRNA synthetase, encoded by CRS1 [YNL247W].
- ATP + L-glutamine + tRNA(Gln) → AMP + diphosphate + Gln-tRNA(Gln) in the cytoplasm. glutaminyl-tRNA synthetase, encoded by GLN4 [YOR168W].
- ATP + L-glutamate + tRNA(Glu) → AMP + diphosphate + Glu-tRNA(Glu) in the cytoplasm. glutamyl-tRNA synthetase, encoded by GUS1 [YGL245W].
- ATP + L-histidine + tRNA(His) → AMP + diphosphate + His-tRNA(His) in the cytoplasm. histidyl-tRNA synthetase, encoded by HTS1 [YPR033C].
- ATP + L-isoleucine + tRNA(Ile) → AMP + diphosphate + Ile-tRNA(Ile) in the cytoplasm. isoleucyl-tRNA synthetase, encoded by ILS1 [YBL076C].
- ATP + L-leucine + tRNA(Leu) → AMP + diphosphate + Leu-tRNA(Leu) in the cytoplasm. leucyl-tRNA synthetase, encoded by CDC60 [YPL160W].
- ATP + L-lysine + tRNA(Lys) → AMP + diphosphate + Lys-tRNA(Lys) in the cytoplasm. lysyl-tRNA synthetase, encoded by KRS1 [YDR037W].
- ATP + L-lysine + tRNA(Lys) → AMP + diphosphate + Lys-tRNA(Lys) in the cytoplasm. lysyl-tRNA synthetase, encoded by MSK1 [YNL073W].
- ATP + L-methionine + tRNA(Met) → AMP + diphosphate + Met-tRNA(Met) in the cytoplasm. methionyl-tRNA synthetase, encoded by MES1 [YGR264C].
- ATP + L-phenylalanine + tRNA(Phe) → AMP + diphosphate + Phe-tRNA(Phe) in the cytoplasm. phenylalanyl-tRNA synthetase, encoded by FRS2 [YFL022C] and FRS1 [YLR060W].
- ATP + L-proline + tRNA(Pro) → AMP + diphosphate + Pro-tRNA(Pro) in the cytoplasm. prolyl-tRNA synthetase, encoded by YHR020W. model.S(601,719) curated (PR #222)
- ATP + L-serine + tRNA(Ser) → AMP + diphosphate + Ser-tRNA(Ser) in the cytoplasm. seryl-tRNA synthetase, encoded by SES1 [YDR023W] or DIA4 [YHR011W].
- ATP + L-threonine + tRNA(Thr) → AMP + diphosphate + Thr-tRNA(Thr) in the cytoplasm. threonyl-tRNA synthetase, encoded by THS1 [YIL078W].
- ATP + L-tryptophan + tRNA(Trp) → AMP + diphosphate + Trp-tRNA(Trp) in the cytoplasm. tryptophanyl-tRNA synthetase, encoded by WRS1 [YOL097C].
- ATP + L-tyrosine + tRNA(Tyr) → AMP + diphosphate + Tyr-tRNA(Tyr) in the cytoplasm. tyrosyl-tRNA synthetase, encoded by MSY1 [YPL097W].
- ATP + L-valine + tRNA(Val) → AMP + diphosphate + Val-tRNA(Val) in the cytoplasm. valyl-tRNA synthetase, encoded by VAS1 [YGR094W].
- ATP + L-valine + tRNA(Val) → AMP + diphosphate + Val-tRNA(Val) in the cytoplasm. valyl-tRNA synthetase, encoded by VAS1 [YGR094W].
- H2O + Glycyl-tRNA(Ala) ⇌ H+ + L-glycine + tRNA(Ala) in the cytoplasm. D-aminoacyl-tRNA deacylase (DTD) (EC 3.1.1.96) (D-tyrosyl-tRNA(Tyr) deacylase) (Gly-tRNA(Ala) deacylase) (EC 3.1.1.-), encoded by DTD1 [YDL219W]. added after new annotation (PR #142) | model.S(601,3584) curated (PR #222)
- ATP + L-glycine + tRNA(Gly) → AMP + diphosphate + Gly-tRNA(Gly) in the cytoplasm. glycyl-tRNA synthetase, encoded by GRS1 [YBR121C] or GRS2 [YPR081C].
- ATP + L-alanine + tRNA(Ala) → Ala-tRNA(Ala) + AMP + diphosphate in the cytoplasm. alanyl-tRNA synthetase, encoded by ALA1 [YOR335C].
- H2O + D-tyrosyl-tRNA(Tyr) ⇌ H+ + tRNA(Tyr) + D-tyrosine in the cytoplasm. D-aminoacyl-tRNA deacylase (DTD) (EC 3.1.1.96) (D-tyrosyl-tRNA(Tyr) deacylase) (Gly-tRNA(Ala) deacylase) (EC 3.1.1.-), encoded by DTD1 [YDL219W]. added after new annotation (PR #142)
- ATP + L-tyrosine + tRNA(Tyr) → AMP + diphosphate + Tyr-tRNA(Tyr) in the cytoplasm. tyrosyl-tRNA synthetase, encoded by TYS1 [YGR185C].